Complex alcohol metabolism in Saccharomyces cerevisiae S288C
Subsystem of The Consensus Genome-Scale Metabolic Model of Yeast (hongzhonglu/digital_cell_course), a genome-scale metabolic model of Saccharomyces cerevisiae S288C. It holds 12 reactions and 13 genes.

1. 3-isopropylmalate 3-methyltransferase, EC 2.1.1.145
   (2R,3S)-3-isopropylmalate + S-adenosyl-L-methionine -> 3-hydroxy-2-isopropyl-4-methoxy-4-oxobutanoate + S-adenosyl-L-homocysteine  (cytoplasm)
   Genes: TMT1
   Evidence: PMID 15147181

2. 3-methyl-2-oxobutanoate decarboxylase, EC 4.1.1.-, 4.1.1.1, 4.1.1.43, 4.1.1.74
   3-methyl-2-oxobutanoate + H+ -> CO2 + isobutyraldehyde  (cytoplasm)
   Genes: PDC6 or PDC1 or PDC5
   Evidence: PMID 12902239
   MetaNetX MNXR94922

3. aldehyde dehydrogenase (isobutyl alcohol, NAD), EC 1.1.1.-, 1.1.1.1, 1.1.1.284
   H+ + isobutyraldehyde + NADH -> isobutanol + NAD  (cytoplasm)
   Genes: ADH5 or SFA1 or ADH1
   Evidence: PMID 12702265
   MetaNetX MNXR95718

4. aldehyde dehydrogenase (isobutyl alcohol, NADP), EC 1.1.1.2
   H+ + isobutyraldehyde + NADPH -> isobutanol + NADP(+)  (cytoplasm)
   Genes: ADH7 or ADH6
   Evidence: PMID 11742541, 12423374
   MetaNetX MNXR95719

5. 3-methyl-2-oxopentanoate decarboxylase, EC 4.1.1.-, 4.1.1.1, 4.1.1.43, 4.1.1.74
   (S)-3-methyl-2-oxopentanoate + H+ -> 2-methylbutanal + CO2  (cytoplasm)
   Genes: THI3 or PDC6 or PDC1 or PDC5
   Evidence: PMID 12902239
   KEGG R03894; MetaNetX MNXR94925

6. aldehyde dehydrogenase (2-methylbutanol, NAD), EC 1.1.1.-, 1.1.1.1, 1.1.1.284
   2-methylbutanal + H+ + NADH -> 2-methylbutanol + NAD  (cytoplasm)
   Genes: ADH5 or SFA1 or ADH1
   Evidence: PMID 12702265
   MetaNetX MNXR95716

7. aldehyde dehydrogenase (2-methylbutanol, NADP), EC 1.1.1.-, 1.1.1.2
   2-methylbutanal + H+ + NADPH -> 2-methylbutanol + NADP(+)  (cytoplasm)
   Genes: ADH7 or YPR1 or ADH6
   Evidence: PMID 12210903, 12423374
   MetaNetX MNXR95717

8. aldehyde dehydrogenase (2-methylbutanol, NAD), EC 1.1.1.1
   2-methylbutanal + H+ + NADH -> 2-methylbutanol + NAD  (mitochondrion)
   Genes: ADH4 or ADH3
   Evidence: PMID 12499363
   MetaNetX MNXR95716

9. aldehyde dehydrogenase (isoamyl alcohol, NAD), EC 1.1.1.-, 1.1.1.1, 1.1.1.284
   3-methylbutanal + H+ + NADH -> isoamylol + NAD  (cytoplasm)
   Genes: ADH5 or SFA1 or ADH1
   Evidence: PMID 12702265
   KEGG R05685; MetaNetX MNXR138038
   Note: MetaNetX ID curated (PR #220)

10. aldehyde dehydrogenase (isoamyl alcohol, NAD), EC 1.1.1.1
   3-methylbutanal + H+ + NADH -> isoamylol + NAD  (mitochondrion)
   Genes: ADH4 or ADH3
   Evidence: PMID 12499363
   KEGG R05685; MetaNetX MNXR138038
   Note: MetaNetX ID curated (PR #220)

11. aldehyde dehydrogenase (isoamyl alcohol, NADP), EC 1.1.1.2
   3-methylbutanal + H+ + NADPH -> isoamylol + NADP(+)  (cytoplasm)
   Genes: ADH7 or ADH6
   Evidence: PMID 11742541, 12423374
   KEGG R05686; MetaNetX MNXR138039
   Note: MetaNetX ID curated (PR #220)

12. aldehyde dehydrogenase (isobutyl alcohol, NAD), EC 1.1.1.1
   H+ + isobutyraldehyde + NADH -> isobutanol + NAD  (mitochondrion)
   Genes: ADH4 or ADH3
   Evidence: PMID 12499363
   MetaNetX MNXR95718

Genes: TMT1, PDC6, PDC1, PDC5, THI3, ADH5, SFA1, ADH1, ADH4, ADH3, ADH7, YPR1, ADH6